One subsystem of SRR9206458.asm1 (Gibbons-Lab/2021_microbiome_course_data), a genome-scale metabolic model of an organism or community that the file does not name: 6 reactions and 3 genes.
The model file names no subsystems; reactions are grouped by the subsystem or pathway that their identifiers have in BiGG, VMH, KEGG or MetaCyc, so a group may be only a fragment of its pathway.

1. 2 Methylprop 2 enoyl CoA  2 Methylbut 2 enoyl CoA, EC 4.2.1.17
   Trans-2-Methylbut-2-enoyl-CoA + H2O => (S)-3-Hydroxy-2-methylbutyryl-CoA  (cytosol)

2. 3 hydroxyacyl CoA dehydrogenase  2 Methylacetoacetyl CoA, EC 1.1.1.178, 1.1.1.35
   (S)-3-Hydroxy-2-methylbutyryl-CoA + Nicotinamide adenine dinucleotide <=> 2-Methyl-3-acetoacetyl-CoA + H+ + Nicotinamide adenine dinucleotide - reduced  (cytosol)
   Genes: k141_35_57

3. 2-Methylacetyl-CoA thiolase, EC 2.3.1.16, 2.3.1.9
   2-Methyl-3-acetoacetyl-CoA + Coenzyme A => Acetyl-CoA + Propanoyl-CoA  (cytosol)

4. 2-oxoisovalerate dehydrogenase (acylating; 4-methyl-2-oxopentaoate), EC 1.2.1.25
   4-Methyl-2-oxopentanoate + Coenzyme A + Nicotinamide adenine dinucleotide <=> CO2 + Isovaleryl-CoA + Nicotinamide adenine dinucleotide - reduced  (cytosol)
   Genes: k141_30_37 or k141_46_171

5. 2-oxoisovalerate dehydrogenase (acylating; 3-methyl-2-oxobutanoate), EC 1.2.1.25
   3-Methyl-2-oxobutanoate + Coenzyme A + Nicotinamide adenine dinucleotide => CO2 + Isobutyryl-CoA + Nicotinamide adenine dinucleotide - reduced  (cytosol)
   Genes: k141_30_37 or k141_46_171

6. 2-oxoisovalerate dehydrogenase (acylating; 3-methyl-2-oxopentanoate), EC 1.2.1.25
   (S)-3-Methyl-2-oxopentanoate + Coenzyme A + Nicotinamide adenine dinucleotide => 2-Methylbutanoyl-CoA + CO2 + Nicotinamide adenine dinucleotide - reduced  (cytosol)
   Genes: k141_30_37 or k141_46_171

Genes: k141_35_57, k141_30_37, k141_46_171

Subsystem: Valine, leucine and isoleucine degradation